SRR9220435.asm1 (Gibbons-Lab/2021_microbiome_course_data): Exchange and demand reactions
Organism: an organism or community that the file does not name
247 reactions.

Boundary reactions, cytosol, leaves the system: 2-Octaprenyl-6-hydroxyphenol; P-Cresol; Lipoate (protein bound).
Boundary reactions, extracellular space, both ways: (R)-Propane-1,2-diol; (S)-Propane-1,2-diol; 1,4-alpha-D-glucan; 2,5-diketo-D-gluconate; N 2 methyl 3 5 dinitrophenyl 4 methyl 3 5 dinitroaniline; 2 methylpropanoic acid; 2-Phosphoglycolate; 3,4-Dihydroxybenzoate; N N bis 3 5 dinitrotolyl amine; 3 AMP; 3 CMP; Guanosine 3 phosphate; 3 methylbutanoic acid; 3-Oxoadipate; 3 UMP; 4-Aminobutanoate; 4-Amino-5-hydroxymethyl-2-methylpyrimidine; 4-Hydroxy-benzyl alcohol; 4-Hydroxybenzoate; Trans 4 Hydroxy L proline; 4 Oxopentanoate; 5-Dehydro-D-gluconate; 5'-deoxyribose; L-alanine-L-glutamate; Alpha L Arabinan; L-Cysteate; 3 Hydroxy 4Z decenic acid; 3 hydroxydecanoic acid; 3 hydroxyhexanoic acid; 3 Hydroxytetradecanoic acid; D-Arabitol; L Arabinitol; Acetoacetate; Acetaldehyde; N-Acetyl-D-glucosamine; N-Acetyl-D-mannosamine; N-Acetylneuraminate; R Acetoin; Acetamide; Adenine; 2-Oxoglutarate; Beta-Alanine; Ala L asp L; Ala L glu L; D-Alanine; L-Alanine; D-Alanyl-D-alanine; N-Acetyl-D-glucosamine(anhydrous)N-Acetylmuramic acid; L-Arabinose; Alpha-L-Arabinan (3 subunits); Arbutin; L-Arginine; L-Ascorbate; L-Asparagine; L-Aspartate; Biotin; Benzoate; Benzyl alcohol; Calcium; Cellobiose; Cys Gly; Choline; N,N'-diacetylchitobiose; Citrate; Chloride; CO2; Carbon monoxide; Coenzyme A; Co2+; Creatine cytosol; L-Carnitine; Creatinine; Cytosine; Copper; L-Cysteine; Decanoate (n-C10:0); Dextrin; 4,5-dihydroxy-2,3-pentanedione; Deoxyribose; 1-deoxy-D-xylulose; Enterochelin; Ethanolamine; Fe2+; Iron (Fe3+); Fe(III)dicitrate; Ferrypyoverdine P putida KT2440 specific; Fe-enterobactin; Folate; D-Fructose; L-fuculose; D-Glucose 1-phosphate; Sn-Glycero-3-phosphocholine; Sn-Glycero-3-phosphoethanolamine; Glycerophosphoglycerol; Sn-Glycero-3-phospho-1-inositol; Glycerophosphoserine; Beta D-Galactose; D-Galactose; Galactitol; D-Glucosamine; Glycolaldehyde; D-Glucose; Alpha D-glucose; D Gluconate; D-Gluconate; L-Glutamine; L-Glutamate; Beta-1,3/1,4-glucan (Barley, n=4, Glc beta1->3,4 Glc); Beta-1,3/1,4-glucan (Barley, n=6, Glc beta1->3,4 Glc); Glutarate; Gly asn L; Gly asp L; Glycine; Gly glu L; Gly pro L C7H12N2O3; D-Glyceraldehyde; Glycine betaine; Glycerol 2-phosphate; Glycerol 3-phosphate; Glycerol; Glycolate; Reduced glutathione; Guanine; H2O; Hydrogen sulfide; H+; Bicarbonate; L-Histidine; Hydroquinone; Hexanoate (n-C6:0); Hypoxanthine; Isobutanol; L-Idonate; L-Isoleucine; Myo-Inositol; Inosine; Iron bound extracellular staphyloferrin A; Iron bound extracellular staphyloferrin B; Potassium; Lactose; L-Leucine; Lipoate; Laminaribiose; L-Lysine; D-Malate; L-Malate; Maltose; Maltoheptaose; Maltohexaose; Maltotriose.
Boundary reactions, extracellular space, both ways: Maltotetraose; D-Mannose; Mannobiose (beta-1,4); Mannotriose (beta-1,4); Melibiose; Methanol; Met L ala L C8H16N2O3S; D-Methionine; L-Methionine; L methionine R oxide; L Methionine S oxide; L-methionine-R-sulfoxide; L-Methionine Sulfoxide; Magnesium; S-Methyl-L-methionine; Manganese; D-Mannitol 1-phosphate; D-Mannitol; Molybdate; Methanesulfonate; Nicotinate; Nicotinamide; Ammonium; NMN; Nitrite; Nitrate; O2; Octadecenoate (n-C18:1); Octanoate (n-C8:0); Ornithine; Phenylacetaldehyde; Phenylethyl alcohol; Phenethylamine; L-Phenylalanine; Protoheme; Phosphate; (R)-Pantothenate; Propionate (n-C3:0); Propanoyl phosphate; Diphosphate; L-Proline; Proline-histidine-glutamine tripeptide; O-Phospho-L-serine; Putrescine; Pyoverdine P putida specific; Pyruvate; Alpha-D-Ribose 5-phosphate; Raffinose; Ribitol; D-Ribose; Riboflavin C17H20N4O6; L-Rhamnose; Sulfur; Salmochelin-S4; Salmochelin-S4-Fe-III; D-Sorbitol; Selenate; D-Serine; L-Serine; Serine-glutamine-glycine tripeptide; Shikimate; Selenite; Sulfate; Spermidine; Starch; Staphyloferrin A; Staphyloferrin B; Succinate; Sucrose; L-tartrate; Taurine; Thiamin; L-Threonine; L-Threonine O-3-phosphate; 2 4 6 Trinitrotoluene; Trehalose; L-Tryptophan; Thiosulfate; Trithionate; L-Tyrosine; Undecaprenyl diphosphate; Undecaprenyl phosphate; UMP; Uracil; Urate; Urea; Uridine; L-Valine; Xanthine; Xylotriose; D-Xylose; Xylan (4 backbone units, 1 glcur side chain); Xylobiose; Zinc.